One subsystem of Reduced_model_CF_ZeLa_P4_Bio146 (LewisLabUCSD/iCHO3K), a genome-scale metabolic model of an organism or community that the file does not name: 9 reactions and 23 genes.

1. Aminobutyraldehyde dehydrogenase (mitochondrial), EC 1.2.1.-, 1.2.1.19, 1.2.1.3
   h2o + NAD+ + 4-aminobutanal => 2 H+ + NADH + 4-aminobutanoate  (mitochondrion)
   Genes: Aldh2

2. Propenoyl-CoA hydrolase (m), EC 4.2.1.116, 4.2.1.17
   h2o + acryloyl-coa(4-) => 3-hydroxypropionyl-coa  (mitochondrion)
   Genes: Echs1 or (Hadha and Hadhb) or Auh or Ehhadh

3. 3-hydroxyisobutyryl-Coenzyme A hydrolase (mitochondrial), EC 3.1.2.4
   h2o + 3-hydroxypropionyl-coa => CoA + H+ + 3-hydroxypropanoate  (mitochondrion)
   Genes: Hibch

4. Spermidine:(acceptor) oxidoreductase
   h2o + o2 + spermidine => hydrogen peroxide + 4-aminobutanal + 1 3 diaminopropane c3h12n2  (cytosol)
   Genes: Smox

5. 1,3-Diaminopropane:oxygen oxidoreductase (deaminating)
   h2o + o2 + 1 3 diaminopropane c3h12n2 => ammonium + hydrogen peroxide + beta-aminopropion aldehyde  (cytosol)
   Genes: Aoc3 or LOC100771382 or Aoc2 or LOC100763954

6. beta-Aminopropion aldehyde:NAD+ oxidoreductase
   h2o + NAD+ + beta-aminopropion aldehyde => 2 H+ + NADH + beta-alanine  (cytosol)
   Genes: LOC100757658 or Aldh7a1 or Aldh9a1 or Aldh1b1 or Aldh1a2 or LOC100761706

7. carnosine synthase
   atp c10h12n5o13p3 + beta-alanine + l-histidine => H+ + phosphate + adp c10h12n5o10p2 + l-carnosine  (cytosol)
   Genes: Carns1

8. Nalpha-(beta-alanyl)-L-histidine hydrolase IR
   h2o + l-carnosine => beta-alanine + l-histidine  (cytosol)
   Genes: Cndp1 or Cndp2

9. Aminobutyraldehyde dehydrogenase, EC 1.2.1.-, 1.2.1.19, 1.2.1.3
   h2o + NAD+ + 4-aminobutanal => 2 H+ + NADH + 4-aminobutanoate  (cytosol)
   Genes: Aldh9a1 or LOC100761706 or LOC100768367 or LOC100768654

Subsystem: BETA-ALANINE METABOLISM